Galactose metabolism in an organism or community that the file does not name
Subsystem of AA1 (Toepfer-Lab/C7-maize-syncom), a genome-scale metabolic model of an organism or community that the file does not name. It holds 3 reactions and 2 genes.
The model file names no subsystems; reactions are grouped by the subsystem or pathway that their identifiers have in BiGG, VMH, KEGG or MetaCyc, so a group may be only a fragment of its pathway.

reaction | equation | compartment | EC | gene rule | PMID
CT6PT | CTP + D-Tagatose 6-phosphate → CDP + H+ + D-Tagatose 1,6-biphosphate | cytosol | - | WP_079223116.1 | -
Aldose 1-epimerase (galactose) | Beta D-Galactose → D-Galactose | cytosol | 5.1.3.3 | WP_237772020.1 | -
UT6PT | D-Tagatose 6-phosphate + UTP → H+ + D-Tagatose 1,6-biphosphate + UDP | cytosol | - | WP_079223116.1 | -